AGORA2 Escherichia coli 2719100: Butanoate metabolism
Organism: Escherichia coli 2719100
9 reactions and 10 genes.

- (S)-3-hydroxybutanoyl-CoA(4-) <-> (R)-3-hydroxybutanoyl-CoA(4-) in the cytosol. (S)-3-Hydroxybutanoyl-coa[c] 3-epimerase (EC 5.1.2.3), encoded by (EC2719100_RS23450 or EC2719100_RS14880) or (EC2719100_RS23450 or EC2719100_RS14880). MetaNetX MNXR6494.
- Acetoacetyl-CoA + Acetate <-> Acetoacetate + Acetyl-CoA in the cytosol. Acetyl-CoA:acetoacetyl-CoA transferase, reversible (EC 2.8.3.8), encoded by (EC2719100_RS14290 or EC2719100_RS11345) and (EC2719100_RS14295 or EC2719100_RS11345). MetaNetX MNXR340.
- (R)-3-hydroxybutyrate + NAD+ <-> Acetoacetate + H+ + NADH in the cytosol. (R)-3-Hydroxybutanoate:NAD+ oxidoreductase (EC 1.1.1.30), encoded by EC2719100_RS17060. MetaNetX MNXR943.
- Acetate + Butanoyl-CoA <-> Acetyl-CoA + Butyrate in the cytosol. Acetyl-CoA:butyrate-CoA transferase, reversible (EC 2.8.3.8), encoded by (EC2719100_RS11345 or EC2719100_RS14290) and (EC2719100_RS14295 or EC2719100_RS11345). MetaNetX MNXR980.
- FAD + glutaryl-CoA(5-) + H+ -> crotonoyl-CoA(4-) + CO2 + FADH2 in the cytosol. glutaryl-CoA dehydrogenase (EC 1.3.8.6), no gene assigned. MetaNetX MNXR83034.
- crotonoyl-CoA(4-) + H+ + NADH <-> Butanoyl-CoA + NAD+ in the cytosol. acyl-CoA dehydrogenase (butanoyl-CoA) (EC 1.3.8.1), encoded by EC2719100_RS02780. MetaNetX MNXR410.
- D-Malate + NAD+ -> CO2 + NADH + Pyruvate in the cytosol. malate decarboxylating oxidoreductase (decarboxylating) (EC 1.1.1.83), encoded by EC2719100_RS11900 and EC2719100_RS11900. MetaNetX MNXR3382.
- H2O + NAD+ + Succinic semialdehyde <-> 2 H+ + NADH + Succinate in the cytosol. succinate-semialdehyde dehydrogenase (NAD), reversible (EC 1.2.1.16, 1.2.1.24), encoded by EC2719100_RS10410. MetaNetX MNXR4909.
- H2O + NADP+ + Succinic semialdehyde <-> 2 H+ + NADPH + Succinate in the cytosol. succinate-semialdehyde dehydrogenase (NADP), reversible (EC 1.2.1.16), encoded by EC2719100_RS16675. MetaNetX MNXR4910.